Generated by homology with MetaCyc database (JunGeng/Microbiota-D3): 5-aminoimidazole ribonucleotide biosynthesis II
Organism: Bacteroides thetaiotaomicron
4 reactions and 4 genes.

1. phosphoribosylaminemdashglycine ligase;phosphoribosylglycinamidine synthetase;phosphoribosylglycinamide ligase (GLYRIBONUCSYN-RXN), EC 6.3.4.13
   5-phospho-beta-D-ribosylamine + ATP + glycine → N1-(5-phospho-beta-D-ribosyl)glycinamide + ADP + H+ + phosphate  (system)
   Genes: NP_812165.1

2. phosphoribosylglycinamide formyltransferase (GARTRANSFORMYL2-RXN)
   N1-(5-phospho-beta-D-ribosyl)glycinamide + ATP + formate → N2-formyl-N1-(5-phospho-beta-D-ribosyl)glycinamide + ADP + H+ + phosphate  (system)
   Genes: NP_809617.1

3. phosphoribosylformylglycinamidine synthase;phosphoribosylformylglycinamide synthetase;phosphoribosylformylglycinamidine synthetase (FGAMSYN-RXN), EC 6.3.5.3
   N2-formyl-N1-(5-phospho-beta-D-ribosyl)glycinamide + ATP + L-glutamine + H2O → 2-(formamido)-N1-(5-phospho-beta-D-ribosyl)acetamidine + ADP + L-glutamate + H+ + phosphate  (system)
   Genes: NP_810646.1

4. amidophosphoribosyltransferase;phosphoribosylpyrophosphate amidotransferase (PRPPAMIDOTRANS-RXN), EC 2.4.2.14
   5-phospho-beta-D-ribosylamine + L-glutamate + diphosphate ⇌ L-glutamine + 5-phospho-alpha-D-ribose 1-diphosphate + H2O  (system)
   Genes: NP_813493.1